One subsystem of Path2Models BMID000000140884, a genome-scale metabolic model of Synechococcus elongatus (strain PCC 7942): 31 reactions and 28 genes.
The model assigns no subsystems; reactions are grouped by the KEGG pathway of their KEGG reaction, so a group may be only a fragment of its pathway. Arrows are two-way because the pipeline did not curate directions.

1. ATP:L-aspartate 4-phosphotransferase, EC 2.7.2.4
   ATP + L-aspartate(1-) ⇌ 4-phosphonato-L-aspartic acid(2-) + ADP  (intracellular)
   Genes: Synpcc7942_1001
   KEGG R00480

2. L-Aspartate-4-semialdehyde:NADP+ oxidoreductase (phosphorylating), EC 1.2.1.11
   H(+) + 4-phosphonato-L-aspartic acid(2-) + NADPH ⇌ L-aspartate 4-semialdehyde + NADP(+) + phosphate  (intracellular)
   Genes: Synpcc7942_1848
   KEGG R02291

3. L-Homoserine:NAD+ oxidoreductase, EC 1.1.1.3
   H(+) + NADH(2-) + L-aspartate 4-semialdehyde ⇌ L-homoserine zwitterion + NAD(+)  (intracellular)
   Genes: Synpcc7942_2090
   KEGG R01773

4. L-homoserine:NADP+ oxidoreductase, EC 1.1.1.3
   H(+) + L-aspartate 4-semialdehyde + NADPH ⇌ L-homoserine zwitterion + NADP(+)  (intracellular)
   Genes: Synpcc7942_2090
   KEGG R01775

5. Acetyl-CoA:L-homoserine O-acetyltransferase, EC 2.3.1.31
   CoA + O-acetyl-L-homoserine zwitterion ⇌ acetyl-CoA(4-) + L-homoserine zwitterion  (intracellular)
   Genes: Synpcc7942_1714
   KEGG R01776

6. acetyl-CoA:L-serine O-acetyltransferase, EC 2.3.1.30
   CoA + O-acetyl-L-serine zwitterion ⇌ acetyl-CoA(4-) + L-serine  (intracellular)
   Genes: Synpcc7942_2420 or Synpcc7942_B2663
   KEGG R00586

7. Succinyl-CoA:L-homoserine O-succinyltransferase, EC 2.3.1.46
   CoA + O-succinyl-L-homoserinate(1-) ⇌ L-homoserine zwitterion + succinyl-CoA(5-)  (intracellular)
   Genes: Synpcc7942_0371
   KEGG R01777

8. 2-hydroxy-5-(methylthio)-3-oxopent-1-enyl phosphate phosphohydrolase, EC 3.1.3.77, 3.1.3.87
   H2O + 5-(methylsulfanyl)-2,3-dioxopentyl phosphate(2-) ⇌ H(+) + 1,2-dihydroxy-3-keto-5-methylthiopentene + phosphate  (intracellular)
   Genes: Synpcc7942_0510 or Synpcc7942_1994
   KEGG R07394, R07395

9. 1,2-dihydroxy-5-(methylthio)pent-1-en-3-one:oxygen oxidoreductase (formate-forming), EC 1.13.11.54
   H(+) + 4-methylthio-2-oxobutanoate + formate ⇌ dioxygen + 1,2-dihydroxy-3-keto-5-methylthiopentene  (intracellular)
   Genes: Synpcc7942_0608
   KEGG R07364

10. 1,2-dihydroxy-5-(methylthio)pent-1-en-3-one:oxygen oxidoreductase (formate- and CO-forming), EC 1.13.11.53
   H(+) + dioxygen + 1,2-dihydroxy-3-keto-5-methylthiopentene ⇌ H(+) + 3-(methylthio)propionate + carbon monoxide(1+) + formate  (intracellular)
   Genes: Synpcc7942_0608
   KEGG R07363

11. S-methyl-5-thio-D-ribulose-1-phosphate hydro-lyase, EC 4.2.1.109
   H2O + 5-(methylsulfanyl)-2,3-dioxopentyl phosphate(2-) ⇌ S-methyl-5-thio-D-ribulose 1-phosphate(2-)  (intracellular)
   Genes: Synpcc7942_1993
   KEGG R07392

12. 5-Methylthio-5-deoxy-D-ribose-1-phosphate ketol-isomerase, EC 5.3.1.23
   S-methyl-5-thio-alpha-D-ribose 1-phosphate(2-) ⇌ S-methyl-5-thio-D-ribulose 1-phosphate(2-)  (intracellular)
   Genes: Synpcc7942_1992
   KEGG R04420

13. S-methyl-5'-thioadenosine:phosphate S-methyl-5-thio-alpha-D-ribosyl-transferase, EC 2.4.2.28
   adenine + S-methyl-5-thio-alpha-D-ribose 1-phosphate(2-) ⇌ 5'-S-methyl-5'-thioadenosine + phosphate  (intracellular)
   Genes: Synpcc7942_0923
   KEGG R01402

14. S-adenosylmethioninamine:putrescine 3-aminopropyltransferase, EC 2.5.1.16
   H(+) + spermidine(3+) + 5'-S-methyl-5'-thioadenosine ⇌ putrescine + S-adenosylmethioninaminium  (intracellular)
   Genes: Synpcc7942_0628
   KEGG R01920

15. S-adenosyl-L-methionine carboxy-lyase [(5-deoxy-5-adenosyl)(3-aminopropyl)methylsulfonium-forming], EC 4.1.1.50
   H(+) + S-adenosyl-L-methionine ⇌ CO(2) + S-adenosylmethioninaminium  (intracellular)
   Genes: Synpcc7942_2043 or Synpcc7942_2249
   KEGG R00178

16. S-adenosylmethioninamine:spermidine 3-aminopropyltransferase, EC 2.5.1.16, 2.5.1.22
   H(+) + 5'-S-methyl-5'-thioadenosine + spermine(4+) ⇌ spermidine(3+) + S-adenosylmethioninaminium  (intracellular)
   Genes: Synpcc7942_0628
   KEGG R02869

17. S-Adenosyl-L-homocysteine hydrolase, EC 3.3.1.1
   S-adenosyl-L-homocysteine + H2O ⇌ homocysteine zwitterion + adenosine  (intracellular)
   Genes: Synpcc7942_0618
   KEGG R00192

18. 5-Methyltetrahydrofolate:L-homocysteine S-methyltransferase, EC 2.1.1.13, 2.1.1.14
   L-methionine zwitterion + (6S)-5,6,7,8-tetrahydrofolate ⇌ homocysteine zwitterion + 5-methyltetrahydrofolate(2-)  (intracellular)
   Genes: Synpcc7942_1372
   KEGG R00946

19. O-acetyl-L-homoserine:hydrogen sulfide S-(3-amino-3-carboxypropyl)transferase, EC 2.5.1.49, 4.2.99.10, 4.2.99.8
   O-acetyl-L-homoserine zwitterion + hydrogen sulfide ⇌ homocysteine zwitterion + acetate  (intracellular)
   Genes: Synpcc7942_0370
   KEGG R01287

20. O3-acetyl-L-serine:hydrogen-sulfide 2-amino-2-carboxyethyltransferase, EC 2.5.1.47, 2.5.1.49, 2.5.1.65, 4.2.99.8
   acetate + L-cysteine zwitterion ⇌ O-acetyl-L-serine zwitterion + hydrogen sulfide  (intracellular)
   Genes: Synpcc7942_0171 or Synpcc7942_1466 or Synpcc7942_B2623 or Synpcc7942_B2664
   KEGG R00897

21. O-acetyl-L-homoserine acetate-lyase (L-homocysteine forming), EC 2.5.1.49
   H(+) + thioredoxin + trioxidosulfanidosulfate(1-) + O-acetyl-L-homoserine zwitterion ⇌ homocysteine zwitterion + thioredoxin disulfide + acetate + HSO(3)(-)  (intracellular)
   Genes: Synpcc7942_0370
   KEGG R02026

22. S-Adenosyl-L-methionine:L-homocysteine S-methyltransferase, EC 2.1.1.-, 2.1.1.10
   H(+) + S-adenosyl-L-homocysteine + L-methionine zwitterion ⇌ homocysteine zwitterion + S-adenosyl-L-methionine  (intracellular)
   Genes: Synpcc7942_1372
   KEGG R00650

23. ATP:L-methionine S-adenosyltransferase, EC 2.5.1.6
   H2O + ATP + L-methionine zwitterion ⇌ diphosphate(3-) + S-adenosyl-L-methionine + phosphate  (intracellular)
   Genes: Synpcc7942_2463
   KEGG R00177

24. S-Adenosyl-L-methionine:DNA (cytosine-5-)-methyltransferase, EC 2.1.1.37
   H(+) + a DNA 5-methylcytosine + S-adenosyl-L-homocysteine ⇌ DNA-Cytosines + S-adenosyl-L-methionine  (intracellular)
   Genes: Synpcc7942_2460
   KEGG R04858

25. Trimethylaminoacetate:L-homosysteine S-methyltransferase, EC 2.1.1.5
   homocysteine zwitterion + betaine ⇌ N,N-dimethylglycine zwitterion + L-methionine zwitterion  (intracellular)
   Genes: Synpcc7942_1372
   KEGG R02821

26. 5-Methyltetrahydropteroyltri-L-glutamate:L-homocysteine S-methyltransferase, EC 2.1.1.14
   homocysteine zwitterion + 5-methyltetrahydropteroyltri-L-glutamate(4-) ⇌ tetrahydropteroyltri-L-glutamate(4-) + L-methionine zwitterion  (intracellular)
   Genes: Synpcc7942_1372
   KEGG R04405

27. 3-Mercaptopyruvate:cyanide sulfurtransferase, EC 2.8.1.2
   pyruvate + trioxidosulfanidosulfate(1-) ⇌ 3-mercaptopyruvate + HSO(3)(-)  (intracellular)
   Genes: Synpcc7942_1689 or Synpcc7942_2427
   KEGG R03105

28. L-cysteine:2-oxoglutarate aminotransferase, EC 2.6.1.1
   2-oxoglutarate + L-cysteine zwitterion ⇌ 3-mercaptopyruvate + glutamate(1-)  (intracellular)
   Genes: Synpcc7942_2545
   KEGG R00896

29. L-Cysteine:2-oxoglutarate aminotransferase, EC 2.6.1.1, 2.6.1.3
   2-oxoglutarate + L-cysteine zwitterion ⇌ 3-mercaptopyruvate + L-glutamate  (intracellular)
   Genes: Synpcc7942_2545
   KEGG R00895

30. L-cysteate:2-oxoglutarate aminotransferase, EC 2.6.1.1
   2-oxoglutarate + L-cysteate(1-) ⇌ 3-sulfonatopyruvate(2-) + L-glutamate  (intracellular)
   Genes: Synpcc7942_2545
   KEGG R02433

31. 3-sulfino-L-alanine:2-oxoglutarate aminotransferase, EC 2.6.1.-, 2.6.1.1
   2-oxoglutarate + 3-sulfino-L-alanine ⇌ 3-sulfinyl-pyruvate + L-glutamate  (intracellular)
   Genes: Synpcc7942_2545
   KEGG R02619

Subsystem: Cysteine and methionine metabolism